One subsystem of KBase model GCF_000194135.1, a genome-scale metabolic model of Hippea maritima DSM 10411: 18 reactions and 9 genes.
The model file names no subsystems; reactions are grouped by the subsystem or pathway that their identifiers have in BiGG, VMH, KEGG or MetaCyc, so a group may be only a fragment of its pathway.

1. phosphoenolpyruvate:D-arabinose-5-phosphate C-(1-carboxyvinyl)transferase (phosphate-hydrolysing, 2-carboxy-2-oxoethyl-forming), EC 2.5.1.55, 4.1.2.16
   H2O + Phosphoenolpyruvate + D-Arabinose5-phosphate => Phosphate + 3-Deoxy-D-manno-octulosonate8-phosphate  (cytosol)
   Genes: HIPMA_RS02620

2. 3-Deoxy-D-manno-octulosonate-8-phosphate 8-phosphohydrolase, EC 3.1.3.45
   H2O + 3-Deoxy-D-manno-octulosonate8-phosphate => Phosphate + KDO  (cytosol)
   Genes: HIPMA_RS02695

3. CTP:3-deoxy-D-manno-octulosonate cytidylyltransferase, EC 2.7.7.38
   CTP + KDO => PPi + H+ + CMP-KDO  (cytosol)
   Genes: HIPMA_RS07735

4. CMP-3-deoxy-D-manno-oct-2-ulosonate:lipid IVA 3-deoxy-D-manno-oct-2-ulosonate transferase, EC 2.4.99.12
   CMP-KDO + Lipid IV(A) => CMP + H+ + KDO-lipid IV(A)  (cytosol)

5. CMP-3-deoxy-D-manno-oct-2-ulosonate:(KDO)-lipid IVA 3-deoxy-D-manno-oct-2-ulosonate transferase, EC 2.4.99.13
   CMP-KDO + KDO-lipid IV(A) => CMP + H+ + kdo2-lipid iva  (cytosol)

6. Endotoxin Synthesis (lauroyl transferase), EC 2.3.1.-, 2.3.1.241
   kdo2-lipid iva + Dodecanoyl-ACP => Lauroyl-KDO2-lipid IV(A) + ACP  (cytosol)

7. Endotoxin Synthesis (myristoyl transferase), EC 2.3.1.-
   Lauroyl-KDO2-lipid IV(A) + Myristoyl-ACP => kdo2-lipid a + ACP  (cytosol)

8. (R)-3-Hydroxytetradecanoly-[acyl-carrier-protein]:UDP-N-acetyl-glucosamine 3-O-(3-hydroxytetradecanoyl)transferase, EC 2.3.1.129
   UDP-N-acetylglucosamine + H+ + HMA => UDP-3-O-(beta-hydroxymyristoyl)-N-acetylglucosamine + ACP  (cytosol)
   Genes: HIPMA_RS06685

9. UDP-3-O-[(3R)-3-hydroxymyristoyl]-N-acetylglucosamine amidohydrolase, EC 3.5.1.108
   H2O + UDP-3-O-(beta-hydroxymyristoyl)-N-acetylglucosamine <=> Acetate + UDP-3-O-(beta-hydroxymyristoyl)-D-glucosamine  (cytosol)
   Genes: HIPMA_RS05070

10. (3R)-3-hydroxymyristoyl-[acyl-carrier protein]:UDP-3-O-[(3R)-3-hydroxymyristoyl]-alpha-D-glucosamine N-acetyltransferase, EC 2.3.1.191
   UDP-3-O-(beta-hydroxymyristoyl)-D-glucosamine + HMA => UDP-2,3-bis(3-hydroxytetradecanoyl)glucosamine + ACP  (cytosol)
   Genes: HIPMA_RS06675

11. UDP-2,3-bis(3-hydroxytetradecanoyl)glucosamine:2,3-bis-(3-hydroxytetradecanoyl)-alpha-D-glucosaminyl-1-phosphate 2,3-bis(3-hydroxytetradecanoyl)-glucosaminyltransferase, EC 2.4.1.182
   UDP-2,3-bis(3-hydroxytetradecanoyl)glucosamine + Lipid X <=> UDP + Lipid A disaccharide  (cytosol)
   Genes: HIPMA_RS06690

12. ATP:2,3,2',3'-tetrakis(3-hydroxytetradecanoyl)-D-glucosaminyl-beta-D-1,6-glucosaminyl-alpha-phosphate 4-O'-phosphotransferase, EC 2.7.1.130
   ATP + Lipid A disaccharide <=> ADP + H+ + Lipid IV(A)  (cytosol)
   Genes: HIPMA_RS06700

13. UDP-2,3-bis[(3R)-3-hydroxymyristoyl]-alpha-D-glucosamine 2,3-bis[(3R)-3-hydroxymyristoyl]-beta-D-glucosaminyl 1-phosphate phosphohydrolase, EC 3.6.1.54
   H2O + UDP-2,3-bis(3-hydroxytetradecanoyl)glucosamine => 2 H+ + UMP + Lipid X  (cytosol)

14. D-glycero-beta-D-manno-heptose-7-phosphate aldose-ketose-isomerase, EC 5.3.1.28
   Sedoheptulose7-phosphate => D-Glycero-D-manno-heptose7-phosphate  (cytosol)

15. ATP:D-glycero-beta-D-manno-heptose 7-phosphate 1-phosphotransferase, EC 2.7.1.167
   ATP + D-Glycero-D-manno-heptose7-phosphate => ADP + H+ + D-Glycero-D-manno-heptose1-7-bisphosphate  (cytosol)

16. D-glycero-beta-D-manno-heptose 1,7-bisphosphate 7-phosphohydrolase, EC 3.1.3.82
   H2O + D-Glycero-D-manno-heptose1-7-bisphosphate => Phosphate + D-Glycero-D-manno-heptose1-phosphate  (cytosol)

17. ATP:D-glycero-beta-D-manno-heptose 1-phosphate adenylyltransferase, EC 2.7.7.70
   ATP + D-Glycero-D-manno-heptose1-phosphate => PPi + ADP-D-glycero-D-manno-heptose  (cytosol)

18. ADP-D-glycero-D-manno-heptose 6-epimerase, EC 5.1.3.20
   ADP-D-glycero-D-manno-heptose <=> ADP-L-glycero-D-manno-heptose  (cytosol)
   Genes: HIPMA_RS00535

Subsystem: Lipopolysaccharide biosynthesis